# De Novo Triacylglycerol Biosynthesis TG(20:0/22:5(7Z,10Z,13Z,16Z,19Z)/22:6(4Z,7Z,10Z,13Z,16Z,19Z)) (SMP0019454, PW020329)

Organism: Homo sapiens
Category: Metabolic

## Summary
A triglyceride (TG, triacylglycerol, TAG, or triacylglyceride) is an ester derived from glycerol and three fatty acids. Triglycerides are the main constituents of body fat in humans and other animals, as well as vegetable fat. They are also present in the blood to enable the bidirectional transference of adipose fat and blood glucose from the liver, and are a major component of human skin oils. (Wikipedia) De novo biosynthesis of triglycerides is also known as the phosphatidic acid pathway, and it is mainly associated with the liver and adipose tissue. All membrane-localized enzymes are coloured dark green in the image. First, dihydroxyacetone phosphate (or glycerone phosphate) from glycolysis is used by the cytosolic enzyme glycerol-3-phosphate dehydrogenase [NAD(+)] to synthesize sn-glycerol 3-phosphate. Second, the mitochondrial outer membrane enzyme glycerol-3-phosphate acyltransferase esterifies an acyl-group to the sn-1 position of sn-glycerol 3-phosphate to form 1-acyl-sn-glycerol 3-phosphate (lysophosphatidic acid or LPA). The next three steps are localized to the endoplasmic reticulum membrane. The enzyme 1-acyl-sn-glycerol-3-phosphate acyltransferase converts LPA into phosphatidic acid (1,2-diacyl-sn-glycerol 3-phosphate) by esterifying an acyl-group to the sn-2 position of the glycerol backbone. Next, magnesium-dependent phosphatidate phosphatase catalyzes the conversion of phosphatidic acid into diacylglycerol. Last, the enzyme diacylglycerol O-acyltransferase synthesizes triacylglycerol from diacylglycerol and a fatty acyl-CoA.

## Reactions and transport
1. NADH + Dihydroxyacetone phosphate + Hydrogen Ion => NAD + Glycerol 3-phosphate; catalyst: Glycerol-3-phosphate dehydrogenase [NAD(+)], cytoplasmic (GPD1)
2. Eicosanoyl-CoA + Glycerol 3-phosphate => Coenzyme A + LPA(20:0/0:0); catalyst: Glycerol-3-phosphate acyltransferase 1, mitochondrial (GPAM)
3. Clupanodonoyl-CoA + LPA(20:0/0:0) => Coenzyme A + PA(20:0/22:5(7Z,10Z,13Z,16Z,19Z)); catalyst: 1-acyl-sn-glycerol-3-phosphate acyltransferase alpha (AGPAT1)
4. Water + PA(20:0/22:5(7Z,10Z,13Z,16Z,19Z)) => DG(20:0/22:5(7Z,10Z,13Z,16Z,19Z)/0:0) + Phosphate; catalyst: Phosphatidate phosphatase LPIN1 (LPIN1)
5. DG(20:0/22:5(7Z,10Z,13Z,16Z,19Z)/0:0) + Docosahexaenoyl-CoA => Coenzyme A + TG(20:0/22:5(7Z,10Z,13Z,16Z,19Z)/22:6(4Z,7Z,10Z,13Z,16Z,19Z)); catalyst: Diacylglycerol O-acyltransferase 1 (DGAT1)

## Linked pathways
Glycolysis via Dihydroxyacetone phosphate

## Proteins
Glycerol-3-phosphate acyltransferase 1, mitochondrial (GPAM, Q9HCL2); Glycerol-3-phosphate dehydrogenase [NAD(+)], cytoplasmic (GPD1, P21695); 1-acyl-sn-glycerol-3-phosphate acyltransferase alpha (AGPAT1, Q99943); Diacylglycerol O-acyltransferase 1 (DGAT1, O75907); Phosphatidate phosphatase LPIN1 (LPIN1, Q14693)

## Metabolites
Clupanodonoyl-CoA; Coenzyme A; DG(20:0/22:5(7Z,10Z,13Z,16Z,19Z)/0:0); Dihydroxyacetone phosphate; Docosahexaenoyl-CoA; Eicosanoyl-CoA; Glycerol 3-phosphate; Hydrogen Ion; LPA(20:0/0:0); NAD; NADH; PA(20:0/22:5(7Z,10Z,13Z,16Z,19Z)); Phosphate; TG(20:0/22:5(7Z,10Z,13Z,16Z,19Z)/22:6(4Z,7Z,10Z,13Z,16Z,19Z)); Water

## References
PMID 18238778, PMID 21873652, PMID 16214399, PMID 8944226, PMID 24549054, PMID 7772607, PMID 14702039, PMID 17974005